Purine metabolism in Saccharomyces cerevisiae S288C
Subsystem of The Consensus Genome-Scale Metabolic Model of Yeast (hongzhonglu/digital_cell_course), a genome-scale metabolic model of Saccharomyces cerevisiae S288C. It holds 65 reactions and 41 genes.

1. 3',5'-cyclic-nucleotide phosphodiesterase (r_0034), EC 3.1.4.53
   3',5'-cyclic dAMP + H2O => dAMP + H+  (cytoplasm)
   Genes: PDE2 [YOR360C]

2. deoxyadenylate kinase (r_1729)
   ATP + dAMP <=> ADP + dADP  (cytoplasm)
   Genes: FAP7 [YDL166C]

3. guanylate kinase (GMP:dATP) (r_0529), EC 2.7.4.8
   dATP + GMP <=> dADP + GDP  (cytoplasm)
   Genes: GUK1 [YDR454C]

4. nucleoside diphosphate kinase (r_0796), EC 2.7.4.6
   ATP + dADP => ADP + dATP  (cytoplasm)
   Genes: YNK1 [YKL067W]

5. dATP deamination (r_1723)
   dATP + H+ + H2O => ammonium + dITP  (cytoplasm)

6. nucleoside diphosphate kinase (r_0802), EC 2.7.4.6
   ATP + dIDP <=> ADP + dITP  (cytoplasm)
   Genes: YNK1 [YKL067W]

7. Endopolyphosphatase (EC 3.6.1.10) (Deoxyadenosine triphosphate phosphohydrolase) (dATP phosphohydrolase) (EC 3.6.1.-) (Exopolyphosphatase) (EC 3.6.1.11) (Phosphate metabolism protein 5) (r_4335)
   dATP + H2O => dADP + H+ + phosphate  (cytoplasm)
   Genes: PPN1 [YDR452W]
   Note: added after new annotation (PR #142)

8. dADP deamination (r_1725)
   dADP + H+ + H2O => ammonium + dIDP  (cytoplasm)

9. 3',5'-cyclic-nucleotide phosphodiesterase (r_0035), EC 3.1.4.53
   3',5'-cyclic IMP + H2O => H+ + IMP  (cytoplasm)
   Genes: PDE2 [YOR360C]

10. 5'-nucleotidase (IMP) (r_0077), EC 3.1.3.99
   H2O + IMP => inosine + phosphate  (cytoplasm)
   Genes: ISN1 [YOR155C]
   Evidence: PMID 12735798

11. insosine kinase (r_1850)
   ATP + inosine => ADP + H+ + IMP  (cytoplasm)

12. adenylosuccinate synthase (r_0153), EC 6.3.4.4
   GTP + IMP + L-aspartate => adenylo-succinate + GDP + 2 H+ + phosphate  (cytoplasm)
   Genes: ADE12 [YNL220W]

13. adenylosuccinate lyase (r_0152), EC 4.3.2.2
   adenylo-succinate <=> AMP + fumarate  (cytoplasm)
   Genes: ADE13 [YLR359W]

14. IMP dehydrogenase (r_0565), EC 1.1.1.205
   H2O + IMP + NAD => H+ + NADH + xanthosine-5-phosphate  (cytoplasm)
   Genes: IMD2 [YHR216W] or IMD3 [YLR432W] or IMD4 [YML056C]
   Evidence: PMID 11003640

15. GMP synthase (r_0514), EC 6.3.5.2
   ATP + H2O + L-glutamine + xanthosine-5-phosphate => AMP + diphosphate + GMP + 2 H+ + L-glutamate  (cytoplasm)
   Genes: GUA1 [YMR217W]

16. guanylate kinase (r_0528), EC 2.7.4.8
   ATP + GMP => ADP + GDP  (cytoplasm)
   Genes: GUK1 [YDR454C]

17. 5'-nucleotidase (XMP) (r_1620)
   H2O + xanthosine-5-phosphate => phosphate + xanthosine  (cytoplasm)

18. inosine monophosphate cyclohydrolase (r_0570), EC 2.1.2.3, 3.5.4.10
   phosphoribosyl-formamido-carboxamide <=> H2O + IMP  (cytoplasm)
   Genes: ADE16 [YLR028C] or ADE17 [YMR120C]

19. 3',5'-cyclic-nucleotide phosphodiesterase (r_0037), EC 3.1.4.53
   3',5'-cyclic CMP + H2O => CMP + H+  (cytoplasm)
   Genes: PDE2 [YOR360C]

20. adenosine monophosphate deaminase (r_0143), EC 3.5.4.6
   AMP + H+ + H2O => ammonium + IMP  (cytoplasm)
   Genes: AMD1 [YML035C]

21. adenylate cyclase (r_0147), EC 4.6.1.1
   ATP => 3',5'-cyclic AMP + diphosphate  (cytoplasm)
   Genes: CYR1 [YJL005W]

22. 3',5'-cyclic-nucleotide phosphodiesterase (r_0033), EC 3.1.4.17, 3.1.4.53
   3',5'-cyclic AMP + H2O => AMP + H+  (cytoplasm)
   Genes: PDE1 [YGL248W] or PDE2 [YOR360C]

23. adenylate kinase (r_0148), EC 2.7.4.3
   AMP + ATP => 2 ADP  (cytoplasm)
   Genes: FAP7 [YDL166C] or ADK1 [YDR226W]

24. ATP adenylyltransferase (r_0222), EC 2.7.7.5, 2.7.7.53
   ADP + ATP + H+ => P(1),P(4)-bis(5'-adenosyl) tetraphosphate + phosphate  (cytoplasm)
   Genes: APA2 [YDR530C]

25. ATP adenylyltransferase (r_0223), EC 2.7.7.5, 2.7.7.53
   ADP + GTP + H+ => P1-(5'-adenosyl),P4-(5'-guanosyl) tetraphosphate + phosphate  (cytoplasm)
   Genes: APA1 [YCL050C]

26. ATP adenylyltransferase (r_0224), EC 2.7.7.5, 2.7.7.53
   GDP + GTP + H+ => P(1),P(4)-bis(5'-guanosyl) tetraphosphate + phosphate  (cytoplasm)
   Genes: APA1 [YCL050C]

27. nucleoside diphosphate kinase (r_0800), EC 2.7.4.6
   ATP + GDP => ADP + GTP  (cytoplasm)
   Genes: YNK1 [YKL067W]

28. nucleoside triphosphatase (r_0804), EC 3.6.1.5
   GTP + H2O => GDP + H+ + phosphate  (cytoplasm)
   Genes: FUN12 [YAL035W] or DNM1 [YLL001W] or YND1 [YER005W]
   Evidence: PMID 10409709

29. nucleoside-diphosphatase (GDP), Golgi (r_0810), EC 3.6.1.42
   GDP + H2O => GMP + H+ + phosphate  (Golgi)
   Genes: GDA1 [YEL042W]

30. phosphoribosylpyrophosphate amidotransferase (r_0915), EC 2.4.2.14
   H2O + L-glutamine + PRPP => 5-phosphoribosylamine + diphosphate + L-glutamate  (cytoplasm)
   Genes: ADE4 [YMR300C]

31. phosphoribosylglycinamidine synthetase (r_0914), EC 6.3.3.1, 6.3.4.13
   5-phosphoribosylamine + ATP + L-glycine => 5-phospho-ribosyl-glycineamide + ADP + H+ + phosphate  (cytoplasm)
   Genes: ADE57 [YGL234W]

32. glycinamide ribotide transformylase (r_0499), EC 2.1.2.2
   10-formyl-THF + 5-phospho-ribosyl-glycineamide => 5'-phosphoribosyl-N-formylglycineamide + H+ + THF  (cytoplasm)
   Genes: ADE8 [YDR408C]

33. 5'-phosphoribosylformyl glycinamidine synthetase (r_0079), EC 6.3.5.3
   5'-phosphoribosyl-N-formylglycineamide + ATP + H2O + L-glutamine => 5'-phosphoribosyl-N-formylglycineamidine + ADP + H+ + L-glutamate + phosphate  (cytoplasm)
   Genes: ADE6 [YGR061C]

34. phopshoribosylaminoimidazole synthetase (r_0855), EC 6.3.3.1, 6.3.4.13
   5'-phosphoribosyl-N-formylglycineamidine + ATP => 5'-phosphoribosyl-5-aminoimidazole + ADP + H+ + phosphate  (cytoplasm)
   Genes: ADE57 [YGL234W]
   Note: MetaNetX ID curated (PR #220) | alternative MetaNetX ID MNXR108734 (PR #220) | model.S(601,678) curated (PR #222)

35. phosphoribosylaminoimidazole-carboxylase (r_0911), EC 4.1.1.21
   5'-phosphoribosyl-5-aminoimidazole + CO2 => H+ + phosphoribosyl-carboxy-aminoimidazole  (cytoplasm)
   Genes: ADE2 [YOR128C]
   Note: alternative MetaNetX ID MNXR136160 (PR #220) | KEGG ID curated (PR #220) | alternative KEGG ID "R07404, R7405" (PR #220) | model.S(288,700) curated (PR #222) | model.S(324,700) curated (PR #222) | model.S(610,700) curated (PR #222) | model.S(1035,700) curated (PR #222)

36. phosphoribosyl amino imidazolesuccinocarbozamide synthetase (r_0908), EC 6.3.2.6
   ATP + L-aspartate + phosphoribosyl-carboxy-aminoimidazole => 5'-phosphoribosyl-4-(N-succinocarboxamide)-5-aminoimidazole + ADP + 2 H+ + phosphate  (cytoplasm)
   Genes: ADE1 [YAR015W]
   Note: model.S(601,697) curated (PR #222)

37. adenylosuccinate lyase (AICAR) (r_0151), EC 4.3.2.2
   5'-phosphoribosyl-4-(N-succinocarboxamide)-5-aminoimidazole => AICAR + fumarate  (cytoplasm)
   Genes: ADE13 [YLR359W]

38. phosphoribosylaminoimidazolecarboxamide formyltransferase (r_0912), EC 2.1.2.3, 3.5.4.10
   10-formyl-THF + AICAR <=> phosphoribosyl-formamido-carboxamide + THF  (cytoplasm)
   Genes: ADE16 [YLR028C] or ADE17 [YMR120C]

39. ribonucleoside-triphosphate reductase (ATP) (r_0970)
   ATP + H+ + TRX1 => dATP + H2O + TRX1 disulphide  (cytoplasm)
   Genes: TRX2 [YGR209C]
   Note: alternative MetaNetX ID MNXR137376 (PR #220) | model.S(601,741) curated (PR #222)

40. ribonucleoside-triphosphate reductase (GTP) (r_0972)
   GTP + H+ + TRX1 => dGTP + H2O + TRX1 disulphide  (cytoplasm)
   Genes: TRX2 [YGR209C]
   Note: alternative MetaNetX ID MNXR137377 (PR #220) | model.S(601,743) curated (PR #222)

41. nucleoside-triphosphatase (dGTP) (r_1975)
   dGTP + H2O => dGDP + H+ + phosphate  (cytoplasm)

42. deoxyguanylate kinase (dGMP:ATP) (r_0330), EC 2.7.4.8
   ATP + dGMP <=> ADP + dGDP  (cytoplasm)
   Genes: GUK1 [YDR454C]

43. nucleoside diphosphate kinase (r_0798), EC 2.7.4.6
   ATP + dGDP => ADP + dGTP  (cytoplasm)
   Genes: YNK1 [YKL067W]

44. nucleoside-diphosphatase (dGDP) (r_1974)
   dGDP + H2O => dGMP + H+ + phosphate  (cytoplasm)

45. ribonucleotide reductase (r_0974), EC 1.17.4.1
   ADP + H+ + TRX1 => dADP + H2O + TRX1 disulphide  (cytoplasm)
   Genes: RNR1 [YER070W] or RNR4 [YGR180C] or RNR3 [YIL066C] or RNR2 [YJL026W]
   Note: alternative MetaNetX ID MNXR137337 (PR #220) | model.S(601,745) curated (PR #222)

46. ribonucleotide reductase (r_0975), EC 1.17.4.1
   ADP + H+ + TRX1 => dADP + H2O + TRX1 disulphide  (nucleus)
   Genes: RNR1 [YER070W] or RNR4 [YGR180C] or RNR3 [YIL066C] or RNR2 [YJL026W]
   Note: alternative MetaNetX ID MNXR137337 (PR #220) | model.S(607,746) curated (PR #222)

47. ribonucleotide reductase (r_0978), EC 1.17.4.1
   GDP + H+ + TRX1 => dGDP + H2O + TRX1 disulphide  (cytoplasm)
   Genes: RNR1 [YER070W] or RNR4 [YGR180C] or RNR3 [YIL066C] or RNR2 [YJL026W]
   Note: alternative MetaNetX ID MNXR137338 (PR #220) | model.S(601,749) curated (PR #222)

48. ribonucleotide reductase (r_0979), EC 1.17.4.1
   GDP + H+ + TRX1 => dGDP + H2O + TRX1 disulphide  (nucleus)
   Genes: RNR1 [YER070W] or RNR4 [YGR180C] or RNR3 [YIL066C] or RNR2 [YJL026W]
   Note: alternative MetaNetX ID MNXR137338 (PR #220) | model.S(607,750) curated (PR #222)

49. 5'-nucleotidase (AMP) (r_1613)
   AMP + H2O => adenosine + phosphate  (cytoplasm)

50. adenosine kinase (r_0142), EC 2.7.1.20
   adenosine + ATP => ADP + AMP + H+  (cytoplasm)
   Genes: ADO1 [YJR105W]

51. adenosine phosphorylase (r_4749), EC 2.4.2.1
   adenosine + phosphate <=> adenine + alpha-D-ribose 1-phosphate(2-)  (cytoplasm)
   Genes: PNP1 [YLR209C]
   Note: New rxns from databases curation (PR #304)

52. ATP deamination (r_1722)
   ATP + H+ + H2O => ammonium + ITP  (cytoplasm)

53. ADP deamination (r_1724)
   ADP + H+ + H2O => ammonium + IDP  (cytoplasm)

54. nucleoside diphosphate kinase (r_0801), EC 2.7.4.6
   ATP + IDP => ADP + ITP  (cytoplasm)
   Genes: YNK1 [YKL067W]

55. ADP-ribose 1''-phosphate phosphatase (EC 3.1.3.84) (EC 3.2.2.-) ([Protein ADP-ribosylglutamate] hydrolase) (r_4157)
   H2O + ADP-D-ribose 1''-phosphate <=> phosphate + ADP-ribose  (cytoplasm)
   Genes: POA1 [YBR022W] or PDL32 [YMR087W]
   Note: added after new annotation (PR #142)

56. ADP-ribose pyrophosphatase (EC 3.6.1.13) (ADP-ribose diphosphatase) (ADP-ribose phosphohydrolase) (Adenosine diphosphoribose pyrophosphatase) (ADPR-PPase) (r_4160)
   H2O + ADP-ribose <=> AMP + 2 H+ + D-ribofuranose 5-phosphate  (cytoplasm)
   Genes: YSA1 [YBR111C]
   Note: added after new annotation (PR #142)

57. Polyphosphate phosphohydrolase (r_4333), EC 3.6.1.10, 3.6.1.-, 3.6.1.11
   H2O + polyphosphate <=> H+ + 2 phosphate  (cytoplasm)
   Genes: PPX1 [YHR201C] or PPN1 [YDR452W]
   Note: added after new annotation (PR #142)

58. alkaline phosphatase (r_4345), EC 3.1.3.-
   H2O + guanosine 2'-monophosphate => guanosine + phosphate  (cytoplasm)
   Note: added after the Biolog update (PR #149); metacyc:RXN-14512;guanosine 2'-monophosphate_P Source

59. guanosine kinase (r_1821)
   ATP + guanosine => ADP + GMP + H+  (cytoplasm)

60. Guanosine 3'-phosphate phosphohydrolase (r_4347), EC 3.1.3.6
   H2O + 3'-GMP => guanosine + phosphate  (cytoplasm)
   Note: added after the Biolog update (PR #149); rhea:27862;3'-GMP_P Source

61. adenosine 3'-phosphate phosphohydrolase (r_4376), EC 3.1.3.6
   H2O + 3'-AMP => adenosine + phosphate  (cytoplasm)
   Note: added after the Biolog update (PR #149); rhea:27898;3'-AMP_P Source

62. Triphosphate phosphohydrolase (r_4403), EC 3.6.1.25
   H2O + triphosphate => diphosphate + phosphate  (cytoplasm)
   Genes: PPX1 [YHR201C] or PPN1 [YDR452W]
   Note: added after the Biolog update (PR #149); rhea:14157;triphosphate_P Source

63. alkaline phosphatase (r_4495), EC 3.1.3.-
   adenosine 2'-phosphate + H2O => adenosine + phosphate  (cytoplasm)
   Note: added after the Biolog update (PR #149); rhea:37343;adenosine 2'-phosphate_P Source

64. guanylate cyclase (r_4766), EC 4.6.1.2
   GTP => 3',5'-cyclic GMP + diphosphate  (cytoplasm)
   Genes: CYR1 [YJL005W]
   Note: New rxns from databases curation (PR #304)

65. 3',5'-cyclic-nucleotide phosphodiesterase (r_0036), EC 3.1.4.53
   3',5'-cyclic GMP + H2O => GMP + H+  (cytoplasm)
   Genes: PDE2 [YOR360C]